One subsystem of 1122979.3 (emmamglass/bacterialvaginosis_interactions), a genome-scale metabolic model of Prevotella amnii DSM 23384 = JCM 14753: 15 reactions and 11 genes.
The model file names no subsystems; reactions are grouped by the subsystem or pathway that their identifiers have in BiGG, VMH, KEGG or MetaCyc, so a group may be only a fragment of its pathway.
The model names genes by KEGG entries, such as pfus:ADJ77_05185. These are probably homologs, not this organism's own genes.

1. Phosphatidylglycerophosphate phosphohydrolase, EC 3.1.3.27
   Phosphatidylglycerophosphate + H2O <-> Phosphatidylglycerol + Phosphate  (cytosol)
   Genes: pfus:ADJ77_05185

2. cardiolipin synthase, EC 2.7.8.-
   2 Phosphatidylglycerol <-> Cardiolipin + Glycerol  (cytosol)
   Genes: pje:CRM71_03490 or pdn:HMPREF9137_1768

3. CTP:phosphatidate cytidyltransferase, EC 2.7.7.41
   CTP + 1,2-diacyl-sn-glycerol 3-phosphate <-> CDP-diacylglycerol + PPi  (cytosol)
   Genes: pit:PIN17_A0052

4. Phsophatidyl-L-serine carboxy-lyase, EC 4.1.1.65
   ps_BS + H+ <-> Phosphatidylethanolamine + CO2  (cytosol)
   Genes: pmz:HMPREF0659_A5448

5. S-Adenosyl-L-methionine:phosphatidylethanolamine N-methyltransferase, EC 2.1.1.17
   S-Adenosyl-L-methionine + Phosphatidylethanolamine <-> Phosphatidyl-N-methylethanolamine + S-Adenosyl-homocysteine + H+  (cytosol)
   Genes: amih:CO731_00866

6. S-Adenosyl-L-Methionine:Phosphatidyl-N-Dimethylethanolamine N-Methyltransferase, EC 2.1.1.71
   Phosphatidyl-N-dimethylethanolamine + S-Adenosyl-L-methionine <-> Lecithin + S-Adenosyl-homocysteine + H+  (cytosol)
   Genes: amih:CO731_00866

7. Phosphatidyl-N-Methylethanolamine N-Methyltransferase, EC 2.1.1.71
   S-Adenosyl-L-methionine + Phosphatidyl-N-methylethanolamine <-> S-Adenosyl-homocysteine + H+ + Phosphatidyl-N-dimethylethanolamine  (cytosol)
   Genes: amih:CO731_00866

8. CDPethanolamine:1,2-diacylglycerol ethanolaminephosphotransferase, EC 2.7.8.1
   CDPethanolamine + 1,2-Diacyl-sn-glycerol <-> CMP + H+ + Phosphatidylethanolamine  (cytosol)

9. Glycerophosphodiester phosphodiesterase (Glycerophosphoethanolamine), EC 3.1.4.2, 3.1.4.46
   Glycerophosphoethanolamine + H2O -> Aminoethanol + H+ + Glycerol-3-phosphate  (cytosol)
   Genes: poc:NCTC13071_00858

10. RXN-6841, EC 1.1.5.3, 1.1.99.5
   FAD + Glycerol-3-phosphate <-> Glycerone-phosphate + FADH2  (cytosol)
   Genes: pdn:HMPREF9137_0395 or pdn:HMPREF9137_0394 or pdn:HMPREF9137_0396

11. 1.1.1.8-RXN, EC 1.1.1.94
   NAD + Glycerol-3-phosphate <-> NADH + H+ + Glycerone-phosphate  (cytosol)
   Genes: pfus:ADJ77_01255

12. Glycerol-3-Phosphate Dehydrogenase (Nad(P)+)-(Nadp), EC 1.1.1.94
   NADP + Glycerol-3-phosphate <-> NADPH + H+ + Glycerone-phosphate  (cytosol)
   Genes: pfus:ADJ77_01255

13. CTP:sn-glycerol-3-phosphate cytidylyltransferase, EC 2.7.7.39
   CTP + Glycerol-3-phosphate <-> CDPglycerol + PPi  (cytosol)

14. Sn-Glycero-3-Phosphocholine Glycerophosphohydrolase, EC 3.1.4.2, 3.1.4.46
   Glycerophosphocholine + H2O -> Choline + H+ + Glycerol-3-phosphate  (cytosol)
   Genes: poc:NCTC13071_00858

15. CTP:ethanolamine-phosphate cytidylyltransferase, EC 2.7.7.14
   Phosphoethanolamine + CTP <-> PPi + CDPethanolamine  (cytosol)

Genes: pfus:ADJ77_05185, pdn:HMPREF9137_0395, pdn:HMPREF9137_0394, pdn:HMPREF9137_0396, pje:CRM71_03490, pdn:HMPREF9137_1768, pfus:ADJ77_01255, pit:PIN17_A0052, pmz:HMPREF0659_A5448, amih:CO731_00866, poc:NCTC13071_00858

Subsystem: Glycerophospholipid metabolism